superpathway of chorismate metabolism in Dielma fastidiosa
Subsystem of Dielma_fastidiosa_AF31 (FreilichLab/Supplementary_methanogenesis), a genome-scale metabolic model of Dielma fastidiosa. It holds 3 reactions and 1 gene.
The model file names no subsystems; reactions are grouped by the subsystem or pathway that their identifiers have in BiGG, VMH, KEGG or MetaCyc, so a group may be only a fragment of its pathway.

reaction | equation | compartment | EC | gene rule | PMID
1,4-dihydroxy-2-naphthoate octaprenyltransferase | Farnesylfarnesylgeraniol + H+ + 1-4-Dihydroxy-2-naphthoate -> CO2 + 2-Demethylmenaquinol 8 + PPi | cytosol_0 | 2.5.1.74 | - | -
S-adenosylmethione:2-demthylmenaquinole methyltransferase (menaquinone 8) | 2-Demethylmenaquinol 8 + S-Adenosyl-L-methionine -> H+ + S-Adenosyl-homocysteine + Menaquinol 8 | cytosol_0 | 2.1.1.163 | - | -
GTP 7,8-8,9-dihydrolase | H2O + GTP -> H+ + Formate + 7,8-Dihydroneopterin 3'-triphosphate | cytosol_0 | 3.5.4.16 | fig_6666666_901742_peg_2376 | -